One subsystem of 357276.0 (lanl/friendlyNets), a genome-scale metabolic model of Phocaeicola dorei: 4 reactions and 3 genes.
The model file names no subsystems; reactions are grouped by the subsystem or pathway that their identifiers have in BiGG, VMH, KEGG or MetaCyc, so a group may be only a fragment of its pathway.

1. 1,4-dihydroxy-2-naphthoate octaprenyltransferase, EC 2.5.1.74
   1-4-Dihydroxy-2-naphthoate + Farnesylfarnesylgeraniol => 2-Demethylmenaquinol 8 + CO2 + PPi  (cytosol)
   Genes: WP_007856388.1

2. S-adenosylmethione:2-demthylmenaquinole methyltransferase (menaquinone 8), EC 2.1.1.163
   S-Adenosyl-L-methionine + 2-Demethylmenaquinol 8 <=> S-Adenosyl-homocysteine + H+ + Menaquinol 8  (cytosol)
   Genes: ubiE

3. GTP 7,8-8,9-dihydrolase, EC 3.5.4.16
   H2O + GTP => Formate + H+ + 7,8-Dihydroneopterin 3'-triphosphate  (cytosol)
   Genes: folE

4. 5-demethylubiquinone-8 methyltransferase, EC 2.1.1.64
   S-Adenosyl-L-methionine + 2-Octaprenyl-3-methyl-5-hydroxy-6-methoxy-1,4-benzoquinone => S-Adenosyl-homocysteine + H+ + Ubiquinol-8  (cytosol)

Genes: WP_007856388.1, folE, ubiE

Subsystem: superpathway of chorismate metabolism